EMBL GEMs Prevotella salivae DSM 15606: Exchange and demand reactions
Organism: Prevotella salivae DSM 15606
145 reactions.

Boundary reactions, extracellular space, both ways: D-Glucose; H2O; 2',3'-Cyclic AMP; 2',3'-Cyclic CMP; 2',3'-Cyclic GMP; 2',3'-Cyclic UMP; H+; L-Leucine; 3'-AMP; 3'-cmp; 3'-GMP; 3-Methylbutanoic acid; L-alanine-D-glutamate-meso-2,6-diaminoheptanedioate; 3'-UMP; Chloride; L-Arabinose; L Arabinitol; Acetaldehyde; N-Acetyl-D-glucosamine; Acetate; Choline; N-Acetylmuramate; Phosphate; Adenosine; Inosine; Ammonium; Adenine; L-Asparagine; L-Glutamine; L-Arginine; Allantoin; Cys-Gly; Maltotriose; N-Acetyl-D-glucosamine(anhydrous)N-Acetylmuramic acid; D Arabinose; Fe3+; Potassium; Methanol; Butyrate (n-C4:0); Calcium; Cellulose (n=6 repeating units); Choline sulfate; Citrate; Magnesium; Mn2+; Co2+; Zinc; Formate; Oxalate; CO2; Cu2+; O2; L-Cystathionine; Cytidine; Deoxyadenosine; Deoxyinosine; DAMP; Decanoate (n-C10:0); DCMP; Deoxycytidine; DGMP; Deoxyguanosine; Dihydroxyacetone; DIMP; DUMP; Deoxyuridine; Phosphoethanolamine KDO(2)-lipid (A); D-Galacturonate; Ethanolamine; Ethanesulfonate; Ethanol; H2; Fe2+; Enterochelin; Fe-enterobactin; D-Fructose; L-Fucose; Sn-Glycero-3-phosphoethanolamine; D-Galactose; D-Galactonate; Galactomannan(n=4 repeat units mannose, alpha-1,4 man); Galactomannan (n=600 repeat units mannose, alpha-1,4 man); Galactomannan(n=6 repeat units mannose, alpha-1,4 man); Galactitol; D-Glucosamine 6-phosphate; Reduced glutathione; D-Glucuronate; Beta-1,3/1,4-glucan (Barley, n=6, Glc beta1->3,4 Glc); Beta-1,3/1,4-glucan (Barley, n=4, Glc beta1->3,4 Glc); Glycerol 3-phosphate; Glycolate; Glycerol; Guanosine; Oxidized glutathione; Hydrogen peroxide; Guanine; Hydrogen sulfide; Protoheme; L-Histidine; 4-Hydroxyphenylacetate; Hypoxanthine; Isobutyrate; Indole 3 acetaldehyde; KDO(2)-lipid IV(A); Alpha L Arabinan; Lactose; L-alanine-L-glutamate; Laminaribiose; Melibiose; Undecaprenyl diphosphate; Nicotinate; NMN; Nitrite; UMP; Nitrate; Uridine; Undecaprenyl diphosphate galactose-rhamnose-mannose-abequose-acetyl; Octanoate (n-C8:0); Phthiocerol dimycocerosate A (Mtb); L-Prolinylglycine; Pullulan (n=1200 repeat units, alpha-1,4 and alph-1,6 bounds); Pyruvate; Sulfate; L-Valine; Raffinose; Spermidine; Salmochelin-S4-Fe-III; Salmochelin-S4; D-Sorbitol; Sucrose; D-tartrate; Thiamin; Thymidine; Thymine; Toluene; Trehalose; Undecaprenyl phosphate; Uracil; Xanthosine 5'-phosphate; Xanthosine; Xylan (4 backbone units, 1 glcur side chain); Xylotriose; Xylobiose; L-Xylulose.

Boundary reactions, cytosol, leaves the system: 5'-deoxyribose.